Cardiolipin Biosynthesis CL(10:0/19:0/23:0/i-24:0) (SMP0600772)

Organism: Rattus norvegicus
Category: Metabolite Pathway / Metabolic
Propagated by homology from SMP0178911

Summary:
Cardiolipin (CL) is an important component of the inner mitochondrial membrane where it constitutes about 20% of the total lipid composition. It is essential for the optimal function of numerous enzymes that are involved in mitochondrial energy metabolism (Wikipedia). Cardiolipin biosynthesis occurs mainly in the mitochondria, but there also exists an alternative synthesis route for CDP-diacylglycerol that takes place in the endoplasmic reticulum. This second route may supplement this pathway. All membrane-localized enzymes are coloured dark green in the image. First, dihydroxyacetone phosphate (or glycerone phosphate) from glycolysis is used by the cytosolic enzyme glycerol-3-phosphate dehydrogenase [NAD(+)] to synthesize sn-glycerol 3-phosphate. Second, the mitochondrial outer membrane enzyme glycerol-3-phosphate acyltransferase esterifies an acyl-group to the sn-1 position of sn-glycerol 3-phosphate to form 1-acyl-sn-glycerol 3-phosphate (lysophosphatidic acid or LPA). Third, the enzyme 1-acyl-sn-glycerol-3-phosphate acyltransferase converts LPA into phosphatidic acid (PA or 1,2-diacyl-sn-glycerol 3-phosphate) by esterifying an acyl-group to the sn-2 position of the glycerol backbone. PA is then transferred to the inner mitochondrial membrane to continue cardiolipin synthesis. Fourth, magnesium-dependent phosphatidate cytidylyltransferase catalyzes the conversion of PA into CDP-diacylglycerol. Fifth, CDP-diacylglycerol--glycerol-3-phosphate 3-phosphatidyltransferase synthesizes phosphatidylglycerophosphate (PGP). Sixth, phosphatidylglycerophosphatase and protein-tyrosine phosphatase dephosphorylates PGP to form phosphatidylglycerol (PG). Last, cardiolipin synthase catalyzes the synthesis of cardiolipin by transferring a phosphatidyl group from a second CDP-diacylglycerol to PG. It requires a divalent metal cation cofactor.

References:
PMID 15057822, PMID 22673903, PMID 15489334, PMID 15632090